Pathway: Microbial metabolism in diverse environments - Levilactobacillus koreensis
KEGG pathway lko01120
Organism: Levilactobacillus koreensis (Prokaryotes > Bacteria > Bacilli > Levilactobacillus)
Derived from the reference map by orthology, which does not show that the pathway is active here.
Class: Pathway map

## Pentose phosphate pathway (Pentose phosphate cycle) (module M00004, complete in this genome)
1) beta-D-Glucose 6-phosphate <=> D-Glucono-1,5-lactone 6-phosphate. beta-D-Glucose 6-phosphate + NADP+ <=> D-Glucono-1,5-lactone 6-phosphate + NADPH + H+ (R02736, EC 1.1.1.363, 1.1.1.49). Catalysed by glucose-6-phosphate 1-dehydrogenase: ABN16_06130. Alternatively: beta-D-Glucose 6-phosphate + NAD+ <=> D-Glucono-1,5-lactone 6-phosphate + NADH + H+ (R10907, EC 1.1.1.363). Catalysed by glucose-6-phosphate 1-dehydrogenase: ABN16_06130.
2) D-Glucono-1,5-lactone 6-phosphate <=> 6-Phospho-D-gluconate. D-Glucono-1,5-lactone 6-phosphate + H2O <=> 6-Phospho-D-gluconate (R02035, EC 3.1.1.31). Catalysed by 6-phosphogluconolactonase: ABN16_08775.
3) 6-Phospho-D-gluconate <=> D-Ribulose 5-phosphate. 6-Phospho-D-gluconate + NADP+ <=> D-Ribulose 5-phosphate + CO2 + NADPH + H+ (R01528, EC 1.1.1.44). Catalysed by 6-phosphogluconate dehydrogenase: ABN16_06120, ABN16_10615. Alternatively: 6-Phospho-D-gluconate + NAD+ <=> D-Ribulose 5-phosphate + CO2 + NADH + H+ (R10221, EC 1.1.1.343). Catalysed by 6-phosphogluconate dehydrogenase: ABN16_06120, ABN16_10615.
4) D-Ribulose 5-phosphate <=> D-Xylulose 5-phosphate (R01529, EC 5.1.3.1). Catalysed by ribulose-phosphate 3-epimerase: ABN16_13310.
5) From the product of step 3: D-Ribulose 5-phosphate <=> D-Ribose 5-phosphate. D-Ribose 5-phosphate <=> D-Ribulose 5-phosphate (R01056, EC 5.3.1.6). Catalysed by ribose 5-phosphate isomerase A: ABN16_01930.
6) D-Ribose 5-phosphate + D-Xylulose 5-phosphate <=> Sedoheptulose 7-phosphate + D-Glyceraldehyde 3-phosphate. Sedoheptulose 7-phosphate + D-Glyceraldehyde 3-phosphate <=> D-Ribose 5-phosphate + D-Xylulose 5-phosphate (R01641, EC 2.2.1.1). Catalysed by transketolase: ABN16_11465.
7) Sedoheptulose 7-phosphate + D-Glyceraldehyde 3-phosphate <=> D-Erythrose 4-phosphate + D-Fructose 6-phosphate (R08575, EC 2.2.1.2). Catalysed by transaldolase: ABN16_12295.
8) D-Erythrose 4-phosphate + D-Xylulose 5-phosphate <=> D-Fructose 6-phosphate + D-Glyceraldehyde 3-phosphate. D-Fructose 6-phosphate + D-Glyceraldehyde 3-phosphate <=> D-Erythrose 4-phosphate + D-Xylulose 5-phosphate (R01067, EC 2.2.1.1). Catalysed by transketolase: ABN16_11465.
9) D-Fructose 6-phosphate <=> alpha-D-Glucose 6-phosphate. alpha-D-Glucose 6-phosphate <=> D-Fructose 6-phosphate (R13199, EC 5.3.1.9). Catalysed by glucose-6-phosphate isomerase: pgi (ABN16_01085).
10) alpha-D-Glucose 6-phosphate <=> beta-D-Glucose 6-phosphate (R02739, EC 5.3.1.9). Catalysed by glucose-6-phosphate isomerase: pgi.

## Phosphate acetyltransferase-acetate kinase pathway, acetyl-CoA => acetate (module M00579, complete in this genome)
1) Acetyl-CoA <=> Acetyl phosphate. Acetyl-CoA + Orthophosphate <=> CoA + Acetyl phosphate (R00230, EC 2.3.1.8). Catalysed by phosphate acetyltransferase: ABN16_01395.
2) Acetyl phosphate <=> Acetate. ATP + Acetate <=> ADP + Acetyl phosphate (R00315, EC 2.7.2.1). Catalysed by acetate kinase: ABN16_00505, ABN16_06355.

## Reductive pentose phosphate cycle (Calvin cycle) (module M00165, partly present)
1) CO2 + D-Ribulose 1,5-bisphosphate <=> 3-Phospho-D-glycerate. Reaction R00024. No gene is listed for this step.
2) 3-Phospho-D-glycerate <=> 3-Phospho-D-glyceroyl phosphate. ATP + 3-Phospho-D-glycerate <=> ADP + 3-Phospho-D-glyceroyl phosphate (R01512, EC 2.7.2.3). Catalysed by phosphoglycerate kinase: ABN16_01460.
3) 3-Phospho-D-glyceroyl phosphate <=> D-Glyceraldehyde 3-phosphate. D-Glyceraldehyde 3-phosphate + Orthophosphate + NAD+ <=> 3-Phospho-D-glyceroyl phosphate + NADH + H+ (R01061, EC 1.2.1.12). Catalysed by glyceraldehyde 3-phosphate dehydrogenase (phosphorylating): ABN16_01465.
4) D-Glyceraldehyde 3-phosphate <=> Glycerone phosphate (R01015, EC 5.3.1.1). Catalysed by triosephosphate isomerase (TIM): ABN16_01455.
5) D-Glyceraldehyde 3-phosphate + Glycerone phosphate <=> D-Fructose 1,6-bisphosphate. Reaction R01068. No gene is listed for this step.
6) D-Fructose 1,6-bisphosphate <=> D-Fructose 6-phosphate. Reaction R00762. No gene is listed for this step.
7) D-Fructose 6-phosphate + D-Glyceraldehyde 3-phosphate <=> D-Erythrose 4-phosphate + D-Xylulose 5-phosphate. Reaction R01067 (ABN16_11465), as in step 8 of module M00004.
8) D-Erythrose 4-phosphate + Glycerone phosphate <=> Sedoheptulose 1,7-bisphosphate. Reaction R01829. No gene is listed for this step.
9) From the product of step 7: D-Erythrose 4-phosphate + D-Fructose 6-phosphate <=> Sedoheptulose 7-phosphate + D-Glyceraldehyde 3-phosphate. Reaction R08575 (ABN16_12295), as in step 7 of module M00004.
10) From the product of step 8: Sedoheptulose 1,7-bisphosphate <=> Sedoheptulose 7-phosphate. Reaction R01845. No gene is listed for this step.
11) Sedoheptulose 7-phosphate + D-Glyceraldehyde 3-phosphate <=> D-Ribose 5-phosphate + D-Xylulose 5-phosphate. Reaction R01641 (ABN16_11465), as in step 6 of module M00004.
12) D-Ribose 5-phosphate <=> D-Ribulose 5-phosphate. Reaction R01056 (ABN16_01930), as in step 5 of module M00004.
13) From the product of step 11: D-Xylulose 5-phosphate <=> D-Ribulose 5-phosphate. Reaction R01529 (ABN16_13310), as in step 4 of module M00004.
14) D-Ribulose 5-phosphate <=> D-Ribulose 1,5-bisphosphate. Reaction R01523. No gene is listed for this step.

## Semi-phosphorylative Entner-Doudoroff pathway, gluconate => glycerate-3P (module M00308, partly present)
1) D-Gluconic acid <=> 2-Dehydro-3-deoxy-D-gluconate. Reaction R01538. No gene is listed for this step.
2) 2-Dehydro-3-deoxy-D-gluconate <=> 2-Dehydro-3-deoxy-6-phospho-D-gluconate. ATP + 2-Dehydro-3-deoxy-D-gluconate <=> ADP + 2-Dehydro-3-deoxy-6-phospho-D-gluconate (R01541, EC 2.7.1.45). Catalysed by 2-dehydro-3-deoxygluconokinase: ABN16_07705.
3) 2-Dehydro-3-deoxy-6-phospho-D-gluconate <=> D-Glyceraldehyde 3-phosphate + Pyruvate (R05605, EC 4.1.2.14). Catalysed by 2-dehydro-3-deoxyphosphogluconate aldolase / (4S)-4-hydroxy-2-oxoglutarate aldolase: ABN16_07710.
4) D-Glyceraldehyde 3-phosphate <=> 3-Phospho-D-glyceroyl phosphate. Reaction R01061 (ABN16_01465), as in step 3 of module M00165.
5) 3-Phospho-D-glyceroyl phosphate <=> 3-Phospho-D-glycerate. Reaction R01512 (ABN16_01460), as in step 2 of module M00165.

## Dissimilatory nitrate reduction, nitrate => ammonia (module M00530, partly present)
1) Nitrate <=> Nitrite. Nitrite + Acceptor + H2O <=> Nitrate + Reduced acceptor (R00798, EC 1.7.99.-). Catalysed by nitrate reductase / nitrite oxidoreductase, alpha subunit: narZ (ABN16_04680); nitrate reductase / nitrite oxidoreductase, beta subunit: narH (ABN16_04675); nitrate reductase gamma subunit: ABN16_04665. Alternatively: Nitrate + Hydroquinone <=> Nitrite + Quinone + H2O (R09497, EC 1.7.5.1). Catalysed by nitrate reductase / nitrite oxidoreductase, alpha subunit: narZ; nitrate reductase / nitrite oxidoreductase, beta subunit: narH; nitrate reductase gamma subunit: ABN16_04665.
2) Nitrite <=> Ammonia. Reaction R00787 or R05712. No gene is listed for this step.

## Further reactions
  Fumarate <=> (S)-Malate. (S)-Malate <=> Fumarate + H2O (R01082, EC 4.2.1.2). Catalysed by fumarate hydratase, class II: ABN16_01200.
  (S)-3-Hydroxybutanoyl-CoA <=> Acetoacetyl-CoA. (S)-3-Hydroxybutanoyl-CoA + NAD+ <=> Acetoacetyl-CoA + NADH + H+ (R01975, EC 1.1.1.35). Catalysed by 3-hydroxyacyl-CoA dehydrogenase: ABN16_01830.
  Acetoacetyl-CoA <=> Acetyl-CoA. 2 Acetyl-CoA <=> CoA + Acetoacetyl-CoA (R00238, EC 2.3.1.9). Catalysed by acetyl-CoA C-acetyltransferase: ABN16_05920.
  2-Hydroxymuconate <=> gamma-Oxalocrotonate (R03966, EC 5.3.2.6). Catalysed by 4-oxalocrotonate tautomerase: ABN16_13050.
  Acetaldehyde <=> Acetyl-CoA. Acetaldehyde + CoA + NAD+ <=> Acetyl-CoA + NADH + H+ (R00228, EC 1.2.1.10). Catalysed by acetaldehyde dehydrogenase / alcohol dehydrogenase: ABN16_06330.
  2-Hydroxy-5-methyl-cis,cis-muconate <=> 2-Oxo-5-methyl-cis-muconate (R05389, EC 5.3.2.6). Catalysed by 4-oxalocrotonate tautomerase: ABN16_13050.
  Pyruvate <=> Phosphoenolpyruvate. ATP + Pyruvate + H2O <=> AMP + Phosphoenolpyruvate + Orthophosphate (R00199, EC 2.7.9.2). Catalysed by pyruvate, water dikinase: ABN16_08565.
  5-Oxopentanoate <=> Glutarate. 5-Oxopentanoate + NAD+ + H2O <=> Glutarate + NADH + H+ (R02401, EC 1.2.1.20). Catalysed by succinate-semialdehyde dehydrogenase / glutarate-semialdehyde dehydrogenase: ABN16_07670.
  Glycine <=> L-Serine. 5,10-Methylenetetrahydrofolate + Glycine + H2O <=> Tetrahydrofolate + L-Serine (R00945, EC 2.1.2.1). Catalysed by glycine hydroxymethyltransferase: glyA (ABN16_00975).
  D-Glycerate <=> 2-Phospho-D-glycerate. D-Glycerate + ATP <=> 2-Phospho-D-glycerate + ADP (R08572, EC 2.7.1.165). Catalysed by glycerate 2-kinase: ABN16_04075.
  2-Phospho-D-glycerate <=> Phosphoenolpyruvate. 2-Phospho-D-glycerate <=> Phosphoenolpyruvate + H2O (R00658, EC 4.2.1.11). Catalysed by enolase 1/2/3: eno (ABN16_01450).
  4-Methylbenzyl alcohol <=> p-Tolualdehyde. 4-Methylbenzyl alcohol + NAD+ <=> p-Tolualdehyde + NADH + H+ (R05282, EC 1.1.1.90). Catalysed by aryl-alcohol dehydrogenase: ABN16_04980.
  2-Methylbenzyl alcohol <=> 2-Methylbenzaldehyde. 2-Methylbenzyl alcohol + NAD+ <=> 2-Methylbenzaldehyde + NADH + H+ (R05348, EC 1.1.1.90). Catalysed by aryl-alcohol dehydrogenase: ABN16_04980.
  3-Methylbenzyl alcohol <=> 3-Methylbenzaldehyde. 3-Methylbenzyl alcohol + NAD+ <=> 3-Methylbenzaldehyde + NADH + H+ (R05347, EC 1.1.1.90). Catalysed by aryl-alcohol dehydrogenase: ABN16_04980.
  (3S)-3-Hydroxyadipyl-CoA <=> 3-Oxoadipyl-CoA. (3S)-3-Hydroxyadipyl-CoA + NAD+ <=> 3-Oxoadipyl-CoA + NADH + H+ (R06941, EC 1.1.1.35). Catalysed by 3-hydroxyacyl-CoA dehydrogenase: ABN16_01830.
  Formate + Tetrahydrofolate <=> 10-Formyltetrahydrofolate. Tetrahydrofolate + Formate + ATP <=> ADP + Orthophosphate + 10-Formyltetrahydrofolate (R00943, EC 6.3.4.3). Catalysed by formate--tetrahydrofolate ligase: ABN16_12830.
  10-Formyltetrahydrofolate <=> 5,10-Methenyltetrahydrofolate. 5,10-Methenyltetrahydrofolate + H2O <=> 10-Formyltetrahydrofolate + H+ (R01655, EC 3.5.4.9). Catalysed by methylenetetrahydrofolate dehydrogenase (NADP+) / methenyltetrahydrofolate cyclohydrolase: ABN16_13410.
  5,10-Methenyltetrahydrofolate <=> 5,10-Methylenetetrahydrofolate. 5,10-Methylenetetrahydrofolate + NADP+ <=> 5,10-Methenyltetrahydrofolate + NADPH (R01220, EC 1.5.1.5). Catalysed by methylenetetrahydrofolate dehydrogenase (NADP+) / methenyltetrahydrofolate cyclohydrolase: ABN16_13410.
  L-Aspartate <=> 4-Phospho-L-aspartate. ATP + L-Aspartate <=> ADP + 4-Phospho-L-aspartate (R00480, EC 2.7.2.4). Catalysed by aspartate kinase: ABN16_00285.
  4-Phospho-L-aspartate <=> L-Aspartate 4-semialdehyde. L-Aspartate 4-semialdehyde + Orthophosphate + NADP+ <=> 4-Phospho-L-aspartate + NADPH + H+ (R02291, EC 1.2.1.11). Catalysed by aspartate-semialdehyde dehydrogenase: ABN16_00250.
  L-Xylulose 5-phosphate <=> L-Ribulose 5-phosphate. L-Ribulose 5-phosphate <=> L-Xylulose 5-phosphate (R03244, EC 5.1.3.22). Catalysed by L-ribulose-5-phosphate 3-epimerase: ABN16_04570.
  L-Ribulose 5-phosphate <=> D-Xylulose 5-phosphate (R05850, EC 5.1.3.4). Catalysed by L-ribulose-5-phosphate 4-epimerase: araD (ABN16_04565), araD (ABN16_09525).
  Benzyl alcohol <=> Benzaldehyde. Benzyl alcohol + NAD+ <=> Benzaldehyde + NADH + H+ (R01763, EC 1.1.1.90). Catalysed by aryl-alcohol dehydrogenase: ABN16_04980.
  Glycolaldehyde <=> Glycolate. Glycolaldehyde + NAD+ + H2O <=> Glycolate + NADH + H+ (R01333, EC 1.2.1.21). Catalysed by lactaldehyde dehydrogenase / glycolaldehyde dehydrogenase: ABN16_04975.
  Glycolate <=> Glyoxylate. Glycolate + Oxygen <=> Glyoxylate + Hydrogen peroxide (R00475, EC 1.1.3.15). Catalysed by glycolate dehydrogenase FAD-linked subunit: ABN16_07585.
  Glycolate <=> Glyoxylate. Glycolate + Acceptor <=> Glyoxylate + Reduced acceptor (R00476, EC 1.1.99.14). Catalysed by glycolate dehydrogenase FAD-linked subunit: ABN16_07585.
  Pyruvate <=> Phosphoenolpyruvate. ATP + Pyruvate <=> ADP + Phosphoenolpyruvate (R00200, EC 2.7.1.40). Catalysed by pyruvate kinase: ABN16_12300.
  Pyruvate <=> Acetyl-CoA. Pyruvate + CoA + NAD+ <=> Acetyl-CoA + CO2 + NADH + H+ (R00209, EC 1.2.1.104). Catalysed by pyruvate dehydrogenase E1 component subunit alpha: ABN16_11525; pyruvate dehydrogenase E1 component subunit beta: ABN16_11530; dihydrolipoyl dehydrogenase: ABN16_11540; pyruvate dehydrogenase E2 component (dihydrolipoyllysine-residue acetyltransferase): ABN16_11535.
  Succinate semialdehyde <=> Succinate. Succinate semialdehyde + NAD+ + H2O <=> Succinate + NADH + H+ (R00713, EC 1.2.1.16). Catalysed by succinate-semialdehyde dehydrogenase / glutarate-semialdehyde dehydrogenase: ABN16_07670.
  Succinate semialdehyde <=> Succinate. Succinate semialdehyde + NADP+ + H2O <=> Succinate + NADPH + H+ (R00714, EC 1.2.1.16, 1.2.1.79). Catalysed by succinate-semialdehyde dehydrogenase / glutarate-semialdehyde dehydrogenase: ABN16_07670.
  2-Oxoglutarate <=> Succinyl-CoA. 2-Oxoglutarate + CoA + NAD+ <=> Succinyl-CoA + CO2 + NADH + H+ (R08549, EC 1.2.1.105). Catalysed by dihydrolipoyl dehydrogenase: ABN16_11540.
  D-Fructose 6-phosphate <=> D-Erythrose 4-phosphate. D-Fructose 6-phosphate + Orthophosphate <=> Acetyl phosphate + D-Erythrose 4-phosphate + H2O (R00761, EC 4.1.2.22). Catalysed by xylulose-5-phosphate/fructose-6-phosphate phosphoketolase: ABN16_03325, ABN16_06425.
  D-Ribose 5-phosphate <=> 5-Phospho-alpha-D-ribose 1-diphosphate. ATP + D-Ribose 5-phosphate <=> AMP + 5-Phospho-alpha-D-ribose 1-diphosphate (R01049, EC 2.7.6.1). Catalysed by ribose-phosphate pyrophosphokinase: ABN16_02455, ABN16_11410.
  L-Serine <=> 5,10-Methylenetetrahydromethanopterin. L-Serine + 5,6,7,8-Tetrahydromethanopterin <=> 5,10-Methylenetetrahydromethanopterin + Glycine + H2O (R09099, EC 2.1.2.1). Catalysed by glycine hydroxymethyltransferase: glyA.
  2-Phospho-D-glycerate <=> 3-Phospho-D-glycerate (R01518, EC 5.4.2.11). Catalysed by 2,3-bisphosphoglycerate-dependent phosphoglycerate mutase: ABN16_01945, gpmA (ABN16_03465), ABN16_05330.
  alpha-D-Glucose 6-phosphate <=> beta-D-Fructose 6-phosphate (R02740, EC 5.3.1.9). Catalysed by glucose-6-phosphate isomerase: pgi.
  D-Gluconic acid <=> 6-Phospho-D-gluconate. ATP + D-Gluconic acid <=> ADP + 6-Phospho-D-gluconate (R01737, EC 2.7.1.12). Catalysed by gluconokinase: ABN16_10610.
  2-Dehydro-3-deoxy-D-gluconate <=> (4S)-4,6-Dihydroxy-2,5-dioxohexanoate. 2-Dehydro-3-deoxy-D-gluconate + NAD+ <=> (4S)-4,6-Dihydroxy-2,5-dioxohexanoate + NADH + H+ (R01542, EC 1.1.1.127). Catalysed by 2-dehydro-3-deoxy-D-gluconate 5-dehydrogenase: ABN16_04475, ABN16_07695.
  L-Aspartate 4-semialdehyde <=> (2S,4S)-4-Hydroxy-2,3,4,5-tetrahydrodipicolinate. L-Aspartate 4-semialdehyde + Pyruvate <=> (2S,4S)-4-Hydroxy-2,3,4,5-tetrahydrodipicolinate + H2O (R10147, EC 4.3.3.7). Catalysed by 4-hydroxy-tetrahydrodipicolinate synthase: ABN16_00265, ABN16_04080.
  Ammonia <=> L-Glutamine. ATP + L-Glutamate + Ammonia <=> ADP + Orthophosphate + L-Glutamine (R00253, EC 6.3.1.2). Catalysed by glutamine synthetase: ABN16_13470.
  Acrylic acid <=> Acrylamide. Acrylic acid + Ammonia <=> Acrylamide + H2O (R05551, EC 3.5.1.4). Catalysed by amidase: ABN16_02615, ABN16_11425.
  3'-Phosphoadenylyl sulfate <=> Adenylyl sulfate. 3'-Phosphoadenylyl sulfate + H2O <=> Adenylyl sulfate + Orthophosphate (R00508, EC 3.1.3.7). Catalysed by bifunctional oligoribonuclease and PAP phosphatase NrnA: ABN16_00660.
  Carbamoyl phosphate <=> Ammonia + CO2. ATP + Ammonia + HCO3- <=> ADP + Carbamoyl phosphate + H2O (R00150, EC 2.7.2.2). Catalysed by carbamate kinase: ABN16_03065.
  D-Glucose 1-phosphate <=> UDP-glucose. UTP + D-Glucose 1-phosphate <=> Diphosphate + UDP-glucose (R00289, EC 2.7.7.9). Catalysed by UTP--glucose-1-phosphate uridylyltransferase: ABN16_01565.
  (R)-Lactate <=> Pyruvate. (R)-Lactate + NAD+ <=> Pyruvate + NADH + H+ (R00704, EC 1.1.1.28). Catalysed by D-lactate dehydrogenase: ABN16_00795, ABN16_10455, ABN16_11865.
  Ethanol <=> Acetaldehyde. Ethanol + NAD+ <=> Acetaldehyde + NADH + H+ (R00754, EC 1.1.1.1). Catalysed by acetaldehyde dehydrogenase / alcohol dehydrogenase: ABN16_06330; alcohol dehydrogenase, propanol-preferring: ABN16_00005.
  alpha-D-Glucose <=> beta-D-Glucose (R01602, EC 5.1.3.3). Catalysed by aldose 1-epimerase: ABN16_07920, ABN16_08635.
  beta-D-Glucose <=> beta-D-Glucose 6-phosphate. ATP + beta-D-Glucose <=> ADP + beta-D-Glucose 6-phosphate (R01600, EC 2.7.1.2). Catalysed by glucokinase: ABN16_13500.
  alpha-D-Glucose <=> alpha-D-Glucose 6-phosphate. ATP + alpha-D-Glucose <=> ADP + alpha-D-Glucose 6-phosphate (R01786, EC 2.7.1.2). Catalysed by glucokinase: ABN16_13500.
  D-Glucose 1-phosphate <=> alpha-D-Glucose 6-phosphate (R00959, EC 5.4.2.2). Catalysed by phosphoglucomutase: ABN16_08640.
  Butanal <=> Butanoyl-CoA. Butanal + CoA + NAD+ <=> Butanoyl-CoA + NADH + H+ (R01172, EC 1.2.1.10). Catalysed by acetaldehyde dehydrogenase / alcohol dehydrogenase: ABN16_06330.
  Butanoyl-CoA <=> Crotonoyl-CoA. Butanoyl-CoA + NAD+ <=> Crotonoyl-CoA + NADH + H+ (R01171, EC 1.3.1.44). Catalysed by enoyl-[acyl-carrier protein] reductase / trans-2-enoyl-CoA reductase (NAD+): ABN16_03990.
  Benzoyl phosphate <=> Benzoate. Benzoyl phosphate + H2O <=> Benzoate + Orthophosphate (R01421, EC 3.6.1.7). Catalysed by acylphosphatase: ABN16_13575.
  L-Homoserine <=> O-Phospho-L-homoserine. ATP + L-Homoserine <=> ADP + O-Phospho-L-homoserine (R01771, EC 2.7.1.39). Catalysed by homoserine kinase: ABN16_02030.
  (S)-Lactaldehyde <=> (S)-Lactate. (S)-Lactaldehyde + NAD+ + H2O <=> (S)-Lactate + NADH + H+ (R01446, EC 1.2.1.22). Catalysed by lactaldehyde dehydrogenase / glycolaldehyde dehydrogenase: ABN16_04975.
  (S)-Lactate <=> Pyruvate. (S)-Lactate + NAD+ <=> Pyruvate + NADH + H+ (R00703, EC 1.1.1.27). Catalysed by L-lactate dehydrogenase: ABN16_01210, ABN16_02205, ABN16_11545.
  (S)-Lactate <=> (S)-Malate. (S)-Malate <=> (S)-Lactate + CO2 (R11074, EC 4.1.1.101). Catalysed by malolactic enzyme: ABN16_05050.
  N-Succinyl-LL-2,6-diaminoheptanedioate <=> LL-2,6-Diaminoheptanedioate. N-Succinyl-LL-2,6-diaminoheptanedioate + H2O <=> Succinate + LL-2,6-Diaminoheptanedioate (R02734, EC 3.5.1.18). Catalysed by succinyl-diaminopimelate desuccinylase: ABN16_03930, ABN16_05900, ABN16_06865, ABN16_13030.
  LL-2,6-Diaminoheptanedioate <=> meso-2,6-Diaminoheptanedioate (R02735, EC 5.1.1.7). Catalysed by diaminopimelate epimerase: ABN16_00290.
  meso-2,6-Diaminoheptanedioate <=> L-Lysine. meso-2,6-Diaminoheptanedioate <=> L-Lysine + CO2 (R00451, EC 4.1.1.20). Catalysed by diaminopimelate decarboxylase: ABN16_00280.
  2-Carboxy-2,5-dihydro-5-oxofuran-2-acetate <=> 2-Oxo-2,3-dihydrofuran-5-acetate. 2-Carboxy-2,5-dihydro-5-oxofuran-2-acetate <=> 2-Oxo-2,3-dihydrofuran-5-acetate + CO2 (R03470, EC 4.1.1.44). Catalysed by 4-carboxymuconolactone decarboxylase: ABN16_08315.
  3-Hydroxy-5-methylhex-4-enoyl-CoA <=> 5-Methyl-3-oxo-4-hexenoyl-CoA. 3-Hydroxy-5-methylhex-4-enoyl-CoA + NAD+ <=> 5-Methyl-3-oxo-4-hexenoyl-CoA + NADH + H+ (R08094, EC 1.1.1.35). Catalysed by 3-hydroxyacyl-CoA dehydrogenase: ABN16_01830.
  2,3,4,5-Tetrahydrodipicolinate <=> (2S,4S)-4-Hydroxy-2,3,4,5-tetrahydrodipicolinate. 2,3,4,5-Tetrahydrodipicolinate + NAD+ + H2O <=> (2S,4S)-4-Hydroxy-2,3,4,5-tetrahydrodipicolinate + NADH + H+ (R04198, EC 1.17.1.8). Catalysed by 4-hydroxy-tetrahydrodipicolinate reductase: ABN16_00260.
  2,3,4,5-Tetrahydrodipicolinate <=> (2S,4S)-4-Hydroxy-2,3,4,5-tetrahydrodipicolinate. 2,3,4,5-Tetrahydrodipicolinate + NADP+ + H2O <=> (2S,4S)-4-Hydroxy-2,3,4,5-tetrahydrodipicolinate + NADPH + H+ (R04199, EC 1.17.1.8). Catalysed by 4-hydroxy-tetrahydrodipicolinate reductase: ABN16_00260.
  2,3,4,5-Tetrahydrodipicolinate <=> N-Succinyl-2-L-amino-6-oxoheptanedioate. Succinyl-CoA + 2,3,4,5-Tetrahydrodipicolinate + H2O <=> CoA + N-Succinyl-2-L-amino-6-oxoheptanedioate (R04365, EC 2.3.1.117). Catalysed by 2,3,4,5-tetrahydropyridine-2,6-dicarboxylate N-succinyltransferase: ABN16_00275.
  trans-3-Chloro-2-propene-1-ol <=> trans-3-Chloroallyl aldehyde. trans-3-Chloro-2-propene-1-ol + NAD+ <=> trans-3-Chloroallyl aldehyde + NADH + H+ (R05233, EC 1.1.1.1). Catalysed by acetaldehyde dehydrogenase / alcohol dehydrogenase: ABN16_06330; alcohol dehydrogenase, propanol-preferring: ABN16_00005.
  cis-3-Chloro-2-propene-1-ol <=> cis-3-Chloroallyl aldehyde. cis-3-Chloro-2-propene-1-ol + NAD+ <=> cis-3-Chloroallyl aldehyde + NADH + H+ (R05234, EC 1.1.1.1). Catalysed by acetaldehyde dehydrogenase / alcohol dehydrogenase: ABN16_06330; alcohol dehydrogenase, propanol-preferring: ABN16_00005.
  1-Hydroxymethylnaphthalene <=> 1-Naphthaldehyde. 1-Hydroxymethylnaphthalene + NAD+ <=> 1-Naphthaldehyde + NADH + H+ (R06917, EC 1.1.1.1). Catalysed by acetaldehyde dehydrogenase / alcohol dehydrogenase: ABN16_06330; alcohol dehydrogenase, propanol-preferring: ABN16_00005.
  (2-Naphthyl)methanol <=> 2-Naphthaldehyde. (2-Naphthyl)methanol + NAD+ <=> 2-Naphthaldehyde + NADH + H+ (R06927, EC 1.1.1.1). Catalysed by acetaldehyde dehydrogenase / alcohol dehydrogenase: ABN16_06330; alcohol dehydrogenase, propanol-preferring: ABN16_00005.
  2-Phenylacetamide <=> Phenylacetic acid. 2-Phenylacetamide + H2O <=> Phenylacetic acid + Ammonia (R02540, EC 3.5.1.4). Catalysed by amidase: ABN16_02615, ABN16_11425.
  Benzamide <=> Benzoate. Benzamide + H2O <=> Benzoate + Ammonia (R05590, EC 3.5.1.4). Catalysed by amidase: ABN16_02615, ABN16_11425.

## Other genes on the map
  ABN16_07690: 5-keto-4-deoxyuronate isomerase [K01815; EC 5.3.1.17]

## Modules complete in this genome
  Pentose phosphate pathway (Pentose phosphate cycle) (M00004)
  Pentose phosphate pathway, oxidative phase, glucose-6P => ribulose-5P (M00006)
  Pentose phosphate pathway, non-oxidative phase, fructose-6P => ribose-5P (M00007)
  Phosphate acetyltransferase-acetate kinase pathway, acetyl-CoA => acetate (M00579)

## Related pathways
  Glycolysis / Gluconeogenesis; Citrate cycle (TCA cycle); Pentose phosphate pathway; Fructose and mannose metabolism; Ascorbate and aldarate metabolism; Purine metabolism; Glycine, serine and threonine metabolism; Lysine biosynthesis; Lysine degradation; Tyrosine metabolism; Phenylalanine metabolism; Benzoate degradation; Inositol phosphate metabolism; Pyruvate metabolism; Xylene degradation; Chloroalkane and chloroalkene degradation; Naphthalene degradation; Aminobenzoate degradation; Glyoxylate and dicarboxylate metabolism; Styrene degradation; Methane metabolism; Nicotinate and nicotinamide metabolism; Nitrogen metabolism
